A KEGG organism pathway
Organism: Pseudorhizobium banfieldiae (Prokaryotes > Bacteria > Alphaproteobacteria > Pseudorhizobium)
Derived from the reference map by orthology, which does not show that the pathway is active here.

[Reaction sequence 1]
1. IMP => Xanthosine 5'-phosphate. IMP + NAD+ + H2O <=> Xanthosine 5'-phosphate + NADH + H+ (R01130, EC 1.1.1.205). Catalysed by IMP dehydrogenase: guaB (NT26_0382).
2. Xanthosine 5'-phosphate => GMP. ATP + Xanthosine 5'-phosphate + Ammonia <=> AMP + Diphosphate + GMP (R01230, EC 6.3.5.2). Catalysed by GMP synthase (glutamine-hydrolysing): NT26_3510, guaA (NT26_4257). Alternatively: ATP + Xanthosine 5'-phosphate + L-Glutamine + H2O <=> AMP + Diphosphate + GMP + L-Glutamate (R01231, EC 6.3.5.2). Catalysed by GMP synthase (glutamine-hydrolysing): NT26_3510, guaA.
3. GMP <=> GDP. ATP + GMP <=> ADP + GDP (R00332, EC 2.7.4.8). Catalysed by guanylate kinase: gmk (NT26_1134).
4. GDP <=> GTP. ATP + GDP <=> ADP + GTP (R00330, EC 2.7.4.6). Catalysed by nucleoside-diphosphate kinase: ndk (NT26_1150).

[Reaction sequence 2]
1. UMP <=> UDP. ATP + UMP <=> ADP + UDP (R00158, EC 2.7.4.22). Catalysed by uridylate kinase: pyrH (NT26_1601).
2. UDP <=> UTP. ATP + UDP <=> ADP + UTP (R00156, EC 2.7.4.6). Catalysed by nucleoside-diphosphate kinase: ndk.
3. UTP => CTP. ATP + UTP + Ammonia <=> ADP + Orthophosphate + CTP (R00571, EC 6.3.4.2). Catalysed by CTP synthase: pyrG (NT26_1766). Alternatively: ATP + UTP + L-Glutamine + H2O <=> ADP + Orthophosphate + CTP + L-Glutamate (R00573, EC 6.3.4.2). Catalysed by CTP synthase: pyrG.
4. CTP <=> CDP. ATP + CDP <=> ADP + CTP (R00570, EC 2.7.4.6). Catalysed by nucleoside-diphosphate kinase: ndk.

[Reaction sequence 3 (genes listed for only part of it)]
1. AMP => IMP. Reaction R00181. No gene is listed for this step.
2. IMP => Inosine. IMP + H2O <=> Inosine + Orthophosphate (R01126, EC 3.1.3.5). Catalysed by 5'/3'-nucleotidase: surE (NT26_1580); 5'-nucleotidase / UDP-sugar diphosphatase: NT26_2727.
3. From the substrate of step 1: AMP => Adenosine. AMP + H2O <=> Adenosine + Orthophosphate (R00183, EC 3.1.3.5). Catalysed by 5'/3'-nucleotidase: surE; 5'-nucleotidase / UDP-sugar diphosphatase: NT26_2727.
4. Adenosine => Inosine. Adenosine + H2O <=> Inosine + Ammonia (R01560, EC 3.5.4.4). Catalysed by adenosine deaminase: add (NT26_4174); purine-nucleoside/S-methyl-5'-thioadenosine phosphorylase / adenosine deaminase: NT26_2322.
5. Inosine <=> Hypoxanthine. Inosine + Orthophosphate <=> Hypoxanthine + alpha-D-Ribose 1-phosphate (R01863, EC 2.4.2.1). Catalysed by purine-nucleoside phosphorylase: punA (NT26_4169); purine-nucleoside/S-methyl-5'-thioadenosine phosphorylase / adenosine deaminase: NT26_2322.
6. Hypoxanthine => Xanthine. Hypoxanthine + NAD+ + H2O <=> Xanthine + NADH + H+ (R01768, EC 1.17.1.4). Catalysed by xanthine dehydrogenase YagR molybdenum-binding subunit: NT26_0880; xanthine dehydrogenase YagS FAD-binding subunit: NT26_0881; xanthine dehydrogenase small subunit: xdhA (NT26_2461); xanthine dehydrogenase large subunit: xdhB (NT26_2462); xanthine dehydrogenase YagT iron-sulfur-binding subunit: NT26_0882.
7. Xanthine => Urate. Xanthine + NAD+ + H2O <=> Urate + NADH + H+ (R02103, EC 1.17.1.4). Catalysed by xanthine dehydrogenase YagR molybdenum-binding subunit: NT26_0880; xanthine dehydrogenase YagS FAD-binding subunit: NT26_0881; xanthine dehydrogenase small subunit: xdhA; xanthine dehydrogenase large subunit: xdhB; xanthine dehydrogenase YagT iron-sulfur-binding subunit: NT26_0882.

[Reaction sequence 4]
1. IMP => N6-(1,2-Dicarboxyethyl)-AMP. GTP + IMP + L-Aspartate <=> GDP + Orthophosphate + N6-(1,2-Dicarboxyethyl)-AMP (R01135, EC 6.3.4.4). Catalysed by adenylosuccinate synthase: purA (NT26_2566).
2. N6-(1,2-Dicarboxyethyl)-AMP => AMP. N6-(1,2-Dicarboxyethyl)-AMP <=> Fumarate + AMP (R01083, EC 4.3.2.2). Catalysed by adenylosuccinate lyase: purB (NT26_1875).
3. AMP <=> ADP. ATP + AMP <=> 2 ADP (R00127, EC 2.7.4.3). Catalysed by adenylate kinase: adk (NT26_1504).
4. ADP <=> ATP. ATP + NDP <=> ADP + Nucleoside triphosphate (R00331, EC 2.7.4.6). Catalysed by nucleoside-diphosphate kinase: ndk.

[Reaction sequence 5]
1. GMP => Guanosine. GMP + H2O <=> Guanosine + Orthophosphate (R01227, EC 3.1.3.5). Catalysed by 5'/3'-nucleotidase: surE; 5'-nucleotidase / UDP-sugar diphosphatase: NT26_2727.
2. Guanosine <=> Guanine. Guanosine + Orthophosphate <=> Guanine + alpha-D-Ribose 1-phosphate (R02147, EC 2.4.2.1). Catalysed by purine-nucleoside phosphorylase: punA; purine-nucleoside/S-methyl-5'-thioadenosine phosphorylase / adenosine deaminase: NT26_2322.
3. Guanine => Xanthine. Guanine + H2O <=> Xanthine + Ammonia (R01676, EC 3.5.4.3). Catalysed by guanine deaminase: guaD (NT26_2472).
4. Xanthine => Urate. Reaction R02103 (NT26_0880, NT26_0881, xdhA, xdhB, NT26_0882), as in step 7 of reaction sequence 3.

[Reaction sequence 6]
1. ADP => dADP. dADP + Thioredoxin disulfide + H2O <=> Thioredoxin + ADP (R02017, EC 1.17.4.1). Catalysed by ribonucleoside-diphosphate reductase alpha chain: nrd (NT26_1524).
2. dADP <=> dATP. ATP + dADP <=> ADP + dATP (R01137, EC 2.7.4.6). Catalysed by nucleoside-diphosphate kinase: ndk.
3. New starting compound: GDP => dGDP. dGDP + Thioredoxin disulfide + H2O <=> GDP + Thioredoxin (R02019, EC 1.17.4.1). Catalysed by ribonucleoside-diphosphate reductase alpha chain: nrd.
4. dGDP <=> dGTP. ATP + dGDP <=> ADP + dGTP (R01857, EC 2.7.4.6). Catalysed by nucleoside-diphosphate kinase: ndk.
5. New starting compound: CDP => dCDP. dCDP + Thioredoxin disulfide + H2O <=> Thioredoxin + CDP (R02024, EC 1.17.4.1). Catalysed by ribonucleoside-diphosphate reductase alpha chain: nrd.
6. dCDP <=> dCTP. ATP + dCDP <=> ADP + dCTP (R02326, EC 2.7.4.6). Catalysed by nucleoside-diphosphate kinase: ndk.
7. New starting compound: UDP <=> dUDP. dUDP + Thioredoxin disulfide + H2O <=> Thioredoxin + UDP (R02018, EC 1.17.4.1). Catalysed by ribonucleoside-diphosphate reductase alpha chain: nrd.
8. dUDP <=> dUTP. ATP + dUDP <=> ADP + dUTP (R02331, EC 2.7.4.6). Catalysed by nucleoside-diphosphate kinase: ndk.

[Reaction sequence 7]
1. UDP <=> dUDP. Reaction R02018 (nrd), as in step 7 of reaction sequence 6.
2. dUDP <=> dUTP. Reaction R02331 (ndk), as in step 8 of reaction sequence 6.
3. dUTP => dUMP. dUTP + H2O <=> dUMP + Diphosphate (R02100, EC 3.6.1.23). Catalysed by dUTP diphosphatase: dut (NT26_4288).
4. dUMP => dTMP. dUMP + 5,10-Methylenetetrahydrofolate <=> Dihydrofolate + dTMP (R02101, EC 2.1.1.45). Catalysed by thymidylate synthase: thyA (NT26_2107).
5. dTMP => dTDP. ATP + dTMP <=> ADP + dTDP (R02094, EC 2.7.4.9). Catalysed by dTMP kinase: tmk (NT26_1786).
6. dTDP <=> dTTP. ATP + dTDP <=> ADP + dTTP (R02093, EC 2.7.4.6). Catalysed by nucleoside-diphosphate kinase: ndk.

[Further reactions]
  AMP => Adenine. AMP + H2O <=> Adenine + D-Ribose 5-phosphate (R00182, EC 3.2.2.4). Catalysed by AMP nucleosidase: amn (NT26_0957).
  Adenine <=> AMP. AMP + Diphosphate <=> Adenine + 5-Phospho-alpha-D-ribose 1-diphosphate (R00190, EC 2.4.2.7). Catalysed by adenine phosphoribosyltransferase: apt (NT26_2339).
  Adenine => Hypoxanthine. Adenine + H2O <=> Hypoxanthine + Ammonia (R01244, EC 3.5.4.2). Catalysed by adenine deaminase: ade (NT26_2409).
  Hypoxanthine => IMP. IMP + Diphosphate <=> Hypoxanthine + 5-Phospho-alpha-D-ribose 1-diphosphate (R01132, EC 2.4.2.8). Catalysed by hypoxanthine phosphoribosyltransferase: hpt (NT26_3422).
  dGTP => Deoxyguanosine. dGTP + H2O <=> Deoxyguanosine + Triphosphate (R01856, EC 3.1.5.1). Catalysed by dGTPase: NT26_1569.
  dGMP => Deoxyguanosine. dGMP + H2O <=> Deoxyguanosine + Orthophosphate (R01968, EC 3.1.3.5, 3.1.3.89). Catalysed by 5'/3'-nucleotidase: surE; 5'-nucleotidase: NT26_1084; 5'-nucleotidase / UDP-sugar diphosphatase: NT26_2727.
  Deoxyguanosine <=> Guanine. Deoxyguanosine + Orthophosphate <=> Guanine + 2-Deoxy-D-ribose 1-phosphate (R01969, EC 2.4.2.1). Catalysed by purine-nucleoside phosphorylase: punA.
  Guanine => GMP. GMP + Diphosphate <=> Guanine + 5-Phospho-alpha-D-ribose 1-diphosphate (R01229, EC 2.4.2.22, 2.4.2.8). Catalysed by hypoxanthine phosphoribosyltransferase: hpt; xanthine phosphoribosyltransferase: gpt (NT26_1525).
  dGMP <=> dGDP. ATP + dGMP <=> ADP + dGDP (R02090, EC 2.7.4.8). Catalysed by guanylate kinase: gmk.
  Cytosine => Uracil. Cytosine + H2O <=> Uracil + Ammonia (R00974, EC 3.5.4.1). Catalysed by cytosine/creatinine deaminase: NT26_0568.
  Uracil => UMP. UMP + Diphosphate <=> Uracil + 5-Phospho-alpha-D-ribose 1-diphosphate (R00966, EC 2.4.2.9). Catalysed by uracil phosphoribosyltransferase: upp (NT26_4173).
  UMP => Uridine. UMP + H2O <=> Uridine + Orthophosphate (R00963, EC 3.1.3.5). Catalysed by 5'/3'-nucleotidase: surE; 5'-nucleotidase / UDP-sugar diphosphatase: NT26_2727.
  CMP => Cytidine. CMP + H2O <=> Cytidine + Orthophosphate (R00511, EC 3.1.3.5). Catalysed by 5'/3'-nucleotidase: surE; 5'-nucleotidase / UDP-sugar diphosphatase: NT26_2727.
  CMP <=> CDP. ATP + CMP <=> ADP + CDP (R00512, EC 2.7.4.25). Catalysed by CMP/dCMP kinase: cmk (NT26_4016).
  Cytidine => Uridine. Cytidine + H2O <=> Uridine + Ammonia (R01878, EC 3.5.4.5). Catalysed by cytidine deaminase: cdd (NT26_4168).
  dUMP => dUDP. ATP + dUMP <=> ADP + dUDP (R02098, EC 2.7.4.9). Catalysed by dTMP kinase: tmk.
  dUMP => Deoxyuridine. dUMP + H2O <=> Deoxyuridine + Orthophosphate (R02102, EC 3.1.3.5, 3.1.3.89). Catalysed by 5'/3'-nucleotidase: surE; 5'-nucleotidase: NT26_1084; 5'-nucleotidase / UDP-sugar diphosphatase: NT26_2727.
  Deoxyuridine => dUMP. ATP + Deoxyuridine <=> ADP + dUMP (R02099, EC 2.7.1.21). Catalysed by thymidine kinase: tdk (NT26_2393).
  dCMP => Deoxycytidine. dCMP + H2O <=> Deoxycytidine + Orthophosphate (R01664, EC 3.1.3.5, 3.1.3.89). Catalysed by 5'/3'-nucleotidase: surE; 5'-nucleotidase: NT26_1084; 5'-nucleotidase / UDP-sugar diphosphatase: NT26_2727.
  dCMP <=> dCDP. ATP + dCMP <=> ADP + dCDP (R01665, EC 2.7.4.25). Catalysed by CMP/dCMP kinase: cmk.
  Deoxycytidine => Deoxyuridine. Deoxycytidine + H2O <=> Deoxyuridine + Ammonia (R02485, EC 3.5.4.5). Catalysed by cytidine deaminase: cdd.
  dCTP => dUTP. dCTP + H2O <=> dUTP + Ammonia (R02325, EC 3.5.4.13). Catalysed by dCTP deaminase: dcd (NT26_0087).
  dTMP => Thymidine. dTMP + H2O <=> Thymidine + Orthophosphate (R01569, EC 3.1.3.5, 3.1.3.89). Catalysed by 5'/3'-nucleotidase: surE; 5'-nucleotidase: NT26_1084; 5'-nucleotidase / UDP-sugar diphosphatase: NT26_2727.
  Thymidine => dTMP. ATP + Thymidine <=> ADP + dTMP (R01567, EC 2.7.1.21). Catalysed by thymidine kinase: tdk.
  Thymidine <=> Thymine. Thymidine + Orthophosphate <=> Thymine + 2-Deoxy-D-ribose 1-phosphate (R01570, EC 2.4.2.4). Catalysed by thymidine phosphorylase: deoA (NT26_4171).
  dTTP => dTMP. dTTP + H2O <=> dTMP + Diphosphate (R11323, EC 3.6.1.9, 3.6.1.-). Catalysed by nucleoside triphosphate diphosphatase: NT26_1640; nucleoside triphosphate pyrophosphatase: NT26_0191, NT26_3832.
  Adenosine <=> Adenine. Adenosine + Orthophosphate <=> Adenine + alpha-D-Ribose 1-phosphate (R01561, EC 2.4.2.1). Catalysed by purine-nucleoside phosphorylase: punA; purine-nucleoside/S-methyl-5'-thioadenosine phosphorylase / adenosine deaminase: NT26_2322.
  Xanthine => Xanthosine 5'-phosphate. Xanthosine 5'-phosphate + Diphosphate <=> Xanthine + 5-Phospho-alpha-D-ribose 1-diphosphate (R02142, EC 2.4.2.22, 2.4.2.8). Catalysed by hypoxanthine phosphoribosyltransferase: hpt; xanthine phosphoribosyltransferase: gpt.
  Xanthosine 5'-phosphate => Xanthosine. Xanthosine 5'-phosphate + H2O <=> Xanthosine + Orthophosphate (R02719, EC 3.1.3.5). Catalysed by 5'/3'-nucleotidase: surE; 5'-nucleotidase / UDP-sugar diphosphatase: NT26_2727.
  Xanthosine <=> Xanthine. Xanthosine + Orthophosphate <=> Xanthine + alpha-D-Ribose 1-phosphate (R02297, EC 2.4.2.1). Catalysed by purine-nucleoside phosphorylase: punA.
  ATP => AMP. ATP + H2O <=> AMP + Diphosphate (R00087, EC 3.6.1.9). Catalysed by nucleoside triphosphate diphosphatase: NT26_1640.
  GTP => GMP. GTP + H2O <=> GMP + Diphosphate (R00426, EC 3.6.1.9). Catalysed by nucleoside triphosphate diphosphatase: NT26_1640.
  UTP => UMP. UTP + H2O <=> UMP + Diphosphate (R00662, EC 3.6.1.9, 3.6.1.-). Catalysed by nucleoside triphosphate diphosphatase: NT26_1640; nucleoside triphosphate pyrophosphatase: NT26_0191, NT26_3832.
  CTP => CMP. CTP + H2O <=> CMP + Diphosphate (R00515, EC 3.6.1.9, 3.6.1.-). Catalysed by nucleoside triphosphate diphosphatase: NT26_1640; nucleoside triphosphate pyrophosphatase: NT26_0191, NT26_3832.
  XTP => Xanthosine 5'-phosphate. XTP + H2O <=> Xanthosine 5'-phosphate + Diphosphate (R02720, EC 3.6.1.66). Catalysed by XTP/dITP diphosphohydrolase: rdgB (NT26_0003).
  dIDP <=> dITP. ATP + dIDP <=> ADP + dITP (R03530, EC 2.7.4.6). Catalysed by nucleoside-diphosphate kinase: ndk.
  dITP => 2'-Deoxyinosine 5'-phosphate. dITP + H2O <=> 2'-Deoxyinosine 5'-phosphate + Diphosphate (R03531, EC 3.6.1.66). Catalysed by XTP/dITP diphosphohydrolase: rdgB.
  2'-Deoxyinosine 5'-phosphate => Deoxyinosine. 2'-Deoxyinosine 5'-phosphate + H2O <=> Deoxyinosine + Orthophosphate (R12958, EC 3.1.3.5, 3.1.3.89). Catalysed by 5'/3'-nucleotidase: surE; 5'-nucleotidase: NT26_1084; 5'-nucleotidase / UDP-sugar diphosphatase: NT26_2727.
  Deoxyinosine <=> Hypoxanthine. Deoxyinosine + Orthophosphate <=> Hypoxanthine + 2-Deoxy-D-ribose 1-phosphate (R02748, EC 2.4.2.1). Catalysed by purine-nucleoside phosphorylase: punA.
  IDP <=> ITP. ATP + IDP <=> ADP + ITP (R00722, EC 2.7.4.6). Catalysed by nucleoside-diphosphate kinase: ndk.
  dAMP <=> dADP. ATP + dAMP <=> ADP + dADP (R01547, EC 2.7.4.3). Catalysed by adenylate kinase: adk.
  dAMP => Deoxyadenosine. dAMP + H2O <=> Deoxyadenosine + Orthophosphate (R02088, EC 3.1.3.5, 3.1.3.89). Catalysed by 5'/3'-nucleotidase: surE; 5'-nucleotidase: NT26_1084; 5'-nucleotidase / UDP-sugar diphosphatase: NT26_2727.
  Deoxyadenosine => Deoxyinosine. Deoxyadenosine + H2O <=> Deoxyinosine + Ammonia (R02556, EC 3.5.4.4). Catalysed by adenosine deaminase: add.
  Deoxyadenosine <=> Adenine. Deoxyadenosine + Orthophosphate <=> Adenine + 2-Deoxy-D-ribose 1-phosphate (R02557, EC 2.4.2.1). Catalysed by purine-nucleoside phosphorylase: punA.

Name of this pathway: Nucleotide metabolism - Pseudorhizobium banfieldiae
KEGG pathway rht01232
Class: Pathway map

[Modules complete in this genome]
  Adenine ribonucleotide biosynthesis, IMP => ADP,ATP (M00049)
  Guanine ribonucleotide biosynthesis, IMP => GDP,GTP (M00050)
  Pyrimidine ribonucleotide biosynthesis, UMP => UDP/UTP,CDP/CTP (M00052)
  Guanine ribonucleotide degradation, GMP => Urate (M00959)
  Adenine ribonucleotide degradation, AMP => Urate (M00958)
